51123.0 (lanl/friendlyNets): Reactions with no subsystem (part 1 of 2)
Organism: [Eubacterium] saphenum
212 reactions and 164 genes.

1. FACOAL160(ISO), EC 6.2.1.3
   fa6 + ATP + CoA -> AMP + fa6coa + PPi  (cytosol)
   Genes: MCI7759556.1 or MCI7758836.1

2. isohexadecanoyl-1-acylglycerol-3-phosphate O-acyltransferase, EC 2.3.1.51
   1-isohexadecanoyl-sn-glycerol 3-phosphate + fa6coa -> CoA + H+ + 1,2-diisohexadecanoyl-sn-glycerol 3-phosphate  (cytosol)
   Genes: MCI7759491.1

3. isohexadecanoyl-phosphatidate cytidylyltransferase, EC 2.7.7.41
   CTP + 1,2-diisohexadecanoyl-sn-glycerol 3-phosphate -> CDP-1,2-diisohexadecanoylglycerol + PPi + H+  (cytosol)
   Genes: MCI7758509.1

4. isohexadecanoyl-CDPdiacylglycerol:sn-glycerol-3-phosphate 3-phosphatidyltransferase, EC 2.7.8.5
   Glycerol-3-phosphate + CDP-1,2-diisohexadecanoylglycerol <-> Diisohexadecanoylphosphatidylglycerophosphate + CMP  (cytosol)
   Genes: MCI7759339.1

5. DNA replication
   -> DNA replication  (cytosol)
   Genes: (MCI7759903.1 and MCI7760327.1 and MCI7759393.1 and MCI7760016.1 and MCI7760322.1 and MCI7758979.1 and MCI7760274.1 and MCI7760320.1 and MCI7760015.1 and MCI7760326.1 and (MCI7759908.1 or MCI7758710.1) and MCI7759090.1 and MCI7760417.1) or MCI7759203.1 or MCI7760451.1

6. biomass
   0.00719528 Siroheme + 0.00719528 Mn2+ + 0.00309563 glycerol teichoic acid (n=45), linked, unsubstituted + 0.0251172 Phosphatidylglycerol dioctadecanoyl + 0.00309563 Stearoyllipoteichoic acid (n=24), linked, unsubstituted + 0.00309563 Stearoyllipoteichoic acid (n=24), linked, glucose substituted + 0.0251172 phosphatidylethanolamine dioctadecanoyl + 0.00719528 Heme + 0.0251172 Stearoylcardiolipin (B. subtilis) + 0.00309563 Stearoyllipoteichoic acid (n=24), linked, N-acetyl-D-glucosamine + 0.00309563 glycerol teichoic acid (n=45), linked, D-ala substituted + 0.00309563 tcam + 0.00719528 Menaquinone 8 + 0.00309563 Stearoyllipoteichoic acid (n=24), linked, D-alanine substituted + 0.00719528 Cl- + 0.00309563 glycerol teichoic acid (n=45), linked, glucose substituted + 0.00719528 Ubiquinone-8 + 0.00719528 Co2+ + 0.00719528 2-Demethylmenaquinone 8 + 0.0116907 dGTP + 0.00719528 S-Adenosyl-L-methionine + 0.409331 Glycine + 0.176189 L-Phenylalanine + RNA transcription + Protein biosynthesis + 0.161028 L-Proline + 0.00719528 Calomide + 0.00719528 Tetrahydrofolate + 0.00719528 FAD + 0.0544956 L-Tryptophan + 0.0151845 TTP + 0.0424026 GTP + 0.11104 L-Tyrosine + 0.186842 L-Threonine + 0.267561 L-Alanine + 0.00719528 Sulfate + 0.0261242 CTP + 0.261005 L-Glutamine + 41.2914 ATP + 0.00719528 NADP + 0.056954 L-Cysteine + 0.00719528 Fe2+ + 0.00719528 BIOT + 0.193398 L-Arginine + 0.00719528 Putrescine + 0.34746 L-Leucine + 0.00719528 UDP-N-acetylglucosamine + 0.00719528 CoA + 0.00719528 ACP + 0.00719528 Spermidine + 0.148326 L-Aspartate + 0.00719528 TPP + 0.00719528 Mg + 0.00309563 Bactoprenyl diphosphate + 0.00719528 NAD + DNA replication + 0.261005 L-Glutamate + 0.00309563 Peptidoglycan polymer (n subunits) + 0.0151845 dATP + 0.00719528 FMN + 0.00719528 Ca2+ + 0.00719528 K+ + 0.216753 L-Serine + 0.00719528 GSH + 0.00719528 Zn2+ + 0.307716 L-Valine + 0.148326 L-Asparagine + 41.257 H+ + 0.0819482 L-Histidine + 0.113498 L-Methionine + 0.0116907 dCTP + 0.00719528 Riboflavin + 0.270429 L-Isoleucine + 0.0282247 UTP + 0.00719528 5-Methyltetrahydrofolate + 0.00719528 fe3 + 0.323695 L-Lysine + 0.00719528 10-Formyltetrahydrofolate + 0.00719528 Cu2+ + 0.00719528 Pyridoxal phosphate -> 0.00719528 Cobinamide + 0.00719528 apo-ACP + 0.00719528 Dimethylbenzimidazole + Biomass + 41.2498 Phosphate + 41.257 ADP + 0.0123825 Peptidoglycan polymer (n-1 subunits) + 45.354 H2O + 0.184897 PPi  (cytosol)

7. Peptidoglycan subunit synthesis
   Peptidoglycan polymer (n-1 subunits) + Undecaprenyl-diphospho-N-acetylmuramoyl--N-acetylglucosamine-L-ala-D-glu-meso-2-6-diaminopimeloyl-D-ala-D-ala <-> Bactoprenyl diphosphate + Peptidoglycan polymer (n subunits)  (cytosol)
   Genes: MCI7759262.1

8. Teichoic acid (glucose substituted) export, EC 3.6.3.40
   Prenol-45n teichoic acid-glucose substituted + Peptidoglycan polymer (n-1 subunits) -> H+ + Undecaprenylphosphate + glycerol teichoic acid (n=45), linked, glucose substituted  (cytosol)

9. Teichoic acid (unsubstituted) export, EC 3.6.3.40
   Prenol-45n teichoic acid + Peptidoglycan polymer (n-1 subunits) -> H+ + Undecaprenylphosphate + glycerol teichoic acid (n=45), linked, unsubstituted  (cytosol)

10. Teichoic acid (D-alanine substituted) export, EC 3.6.3.40
   Prenol-45n teichoic acid-alanine substituted + Peptidoglycan polymer (n-1 subunits) -> H+ + Undecaprenylphosphate + glycerol teichoic acid (n=45), linked, D-ala substituted  (cytosol)

11. aminopeptidase, EC 3.4.13.18
   gly-asp-L + H2O <-> Glycine + L-Aspartate  (cytosol)
   Genes: MCI7758783.1

12. Gly-Phe aminopeptidase, EC 3.4.11.2
   Gly-Phe + H2O <-> L-Phenylalanine + Glycine  (cytosol)
   Genes: MCI7758783.1

13. aminopeptidase, EC 3.4.13.18
   H2O + L-alanylglycine <-> L-Alanine + Glycine  (cytosol)
   Genes: MCI7758783.1

14. Gly-Try aminopeptidase, EC 3.4.11.2
   Gly-Tyr + H2O <-> Glycine + L-Tyrosine  (cytosol)
   Genes: MCI7758783.1

15. aminopeptidase, EC 3.4.13.18
   Gly-Gln + H2O <-> Glycine + L-Glutamine  (cytosol)
   Genes: MCI7758783.1

16. Gly-Cys aminopeptidase, EC 3.4.11.2
   Gly-Cys + H2O <-> Glycine + L-Cysteine  (cytosol)
   Genes: MCI7758783.1

17. methionyl aminopeptidase
   gly-glu-L + H2O <-> L-Glutamate + Glycine  (cytosol)
   Genes: MCI7758783.1

18. methionyl aminopeptidase
   H2O + ala-L-glu-L <-> L-Glutamate + L-Alanine  (cytosol)
   Genes: MCI7758783.1

19. methionyl aminopeptidase
   H2O + ala-L-Thr-L <-> L-Threonine + L-Alanine  (cytosol)
   Genes: MCI7758783.1

20. aminopeptidase, EC 3.4.13.18
   Ala-Gln + H2O <-> L-Alanine + L-Glutamine  (cytosol)
   Genes: MCI7758783.1

21. aminopeptidase, EC 3.4.13.18
   H2O + ala-L-asp-L <-> L-Alanine + L-Aspartate  (cytosol)
   Genes: MCI7758783.1

22. aminopeptidase, EC 3.4.13.18
   Ala-His + H2O <-> L-Alanine + L-Histidine  (cytosol)
   Genes: MCI7758783.1

23. methionyl aminopeptidase
   met-L-ala-L + H2O + H+ <-> L-Alanine + L-Methionine  (cytosol)
   Genes: MCI7758783.1

24. aminopeptidase, EC 3.4.13.18
   H2O + Gly-Met <-> Glycine + L-Methionine  (cytosol)
   Genes: MCI7758783.1

25. Gly-Leu aminopeptidase, EC 3.4.11.2
   Gly-Leu + H2O <-> Glycine + L-Leucine  (cytosol)
   Genes: MCI7758783.1

26. methionyl aminopeptidase
   H2O + gly-asn-L <-> Glycine + L-Asparagine  (cytosol)
   Genes: MCI7758783.1

27. Lysophospholipase L1 (2-acylglycerophosphoethanolamine, n-C16:1) (periplasm), EC 3.1.1.5
   1-Acyl-sn-glycero-3-phosphoethanolamine hexadec-9-enoyl + H2O <-> Glycerophosphoethanolamine + hexadecenoate + H+  (cytosol)
   Genes: MCI7758674.1

28. Lysophospholipase L2 (2-acylglycerophosphoethanolamine, n-C12:0), EC 3.1.1.5
   2-Acyl-sn-glycero-3-phosphoethanolamine dodecanoyl + H2O <-> H+ + Glycerophosphoethanolamine + ddca  (cytosol)
   Genes: MCI7758674.1

29. Lysophospholipase L1 (2-acylglycerophosphoethanolamine, n-C18:1) (periplasm), EC 3.1.1.5
   L-2-Lysophosphatidylethanolamine + H2O <-> H+ + Glycerophosphoethanolamine + octadecenoate  (cytosol)
   Genes: MCI7758674.1

30. Lysophospholipase L2 (2-acylglycerophosphoethanolamine, n-C16:0), EC 3.1.1.5
   2-Acyl-sn-glycero-3-phosphoethanolamine (n-C16:0) + H2O <-> Palmitate + H+ + Glycerophosphoethanolamine  (cytosol)
   Genes: MCI7758674.1

31. Lysophospholipase L1 (2-acylglycerophosphotidate, n-C16:0) (periplasm), EC 3.1.1.5
   1-hexadecanoyl-sn-glycerol 3-phosphate + H2O <-> 2 H+ + Glycerol-3-phosphate + Palmitate  (cytosol)
   Genes: MCI7758674.1

32. isopentadecanoyl-CDPdiacylglycerol:sn-glycerol-3-phosphate 3-phosphatidyltransferase, EC 2.7.8.5
   Glycerol-3-phosphate + CDP-1,2-diisopentadecanoylglycerol <-> Diisopentadecanoylphosphatidylglycerophosphate + CMP  (cytosol)
   Genes: MCI7759339.1

33. Lysophospholipase L2 (2-acylglycerophosphotidate, n-C12:0), EC 3.1.1.5
   2-dodecanoyl-sn-glycerol 3-phosphate + H2O <-> ddca + 2 H+ + Glycerol-3-phosphate  (cytosol)
   Genes: MCI7758674.1

34. Lysophospholipase L1 (2-acylglycerophosphotidate, n-C12:0) (periplasm), EC 3.1.1.5
   1-dodecanoyl-sn-glycerol 3-phosphate + H2O <-> H+ + Glycerol-3-phosphate + ddca  (cytosol)
   Genes: MCI7758674.1

35. Lysophospholipase L2 (2-acylglycerophosphotidate, n-C18:1), EC 3.1.1.5
   2-octadec-11-enoyl-sn-glycerol 3-phosphate + H2O <-> octadecenoate + 2 H+ + Glycerol-3-phosphate  (cytosol)
   Genes: MCI7758674.1

36. Lysophospholipase L1 (2-acylglycerophosphotidate, n-C18:1) (periplasm), EC 3.1.1.5
   1-octadec-11-enoyl-sn-glycerol 3-phosphate + H2O <-> 2 H+ + Glycerol-3-phosphate + octadecenoate  (cytosol)
   Genes: MCI7758674.1

37. anteisopentadecanoyl-CDPdiacylglycerol:sn-glycerol-3-phosphate 3-phosphatidyltransferase, EC 2.7.8.5
   CDP-1,2-dianteisopentadecanoylglycerol + Glycerol-3-phosphate <-> Dianteisopentadecanoylphosphatidylglycerophosphate + CMP  (cytosol)
   Genes: MCI7759339.1

38. Phosphatidylglycerol synthase (n-C16:0), EC 2.7.8.5
   CDP-1,2-dihexadecanoylglycerol + Glycerol-3-phosphate <-> Phosphatidylglycerophosphate dihexadecanoyl + CMP  (cytosol)
   Genes: MCI7759339.1

39. Phosphatidylglycerol synthase (n-C18:1), EC 2.7.8.5
   CDP-1,2-dioctadec-11-enoylglycerol + Glycerol-3-phosphate <-> Phosphatidylglycerophosphate dioctadec-11-enoyl + CMP  (cytosol)
   Genes: MCI7759339.1

40. Lysophospholipase L2 (2-acylglycerophosphotidate, n-C18:0), EC 3.1.1.5
   2-octadecanoyl-sn-glycerol 3-phosphate + H2O <-> ocdca + 2 H+ + Glycerol-3-phosphate  (cytosol)
   Genes: MCI7758674.1

41. Lysophospholipase L1 (2-acylglycerophosphotidate, n-C18:0) (periplasm), EC 3.1.1.5
   H2O + 1-octadecanoyl-sn-glycerol 3-phosphate <-> H+ + Glycerol-3-phosphate + ocdca  (cytosol)
   Genes: MCI7758674.1

42. Lysophospholipase L2 (2-acylglycerophosphotidate, n-C16:1), EC 3.1.1.5
   2-hexadec-9-enoyl-sn-glycerol 3-phosphate + H2O <-> 2 H+ + Glycerol-3-phosphate + hexadecenoate  (cytosol)
   Genes: MCI7758674.1

43. glycerol-3-phosphate acyltransferase (C12:0), EC 2.3.1.15
   Glycerol-3-phosphate + Dodecanoyl-ACP -> ACP + 1-dodecanoyl-sn-glycerol 3-phosphate  (cytosol)
   Genes: MCI7759835.1

44. acyl-[acyl-carrier-protein] synthetase  (n-C16:1), EC 6.2.1.20
   ATP + ACP + hexadecenoate -> Hexadecenoyl-ACP + PPi + AMP + 2 H+  (cytosol)
   Genes: MCI7759835.1

45. 1-hexadec-7-enoyl-sn-glycerol 3-phosphate O-acyltransferase (n-C16:1), EC 2.3.1.51
   1-hexadec-9-enoyl-sn-glycerol 3-phosphate + H+ + Hexadecenoyl-ACP -> ACP + 1,2-dihexadec-9-enoyl-sn-glycerol 3-phosphate  (cytosol)
   Genes: MCI7759491.1

46. laurate-[acyl-carrier-protein] ligase, EC 6.2.1.20
   ATP + ddca + ACP -> PPi + AMP + H+ + Dodecanoyl-ACP  (cytosol)
   Genes: MCI7759835.1

47. 1-tetradecanoyl-sn-glycerol 3-phosphate O-acyltransferase (n-C12:0), EC 2.3.1.51
   Dodecanoyl-ACP + H+ + 1-dodecanoyl-sn-glycerol 3-phosphate -> 1,2-didodecanoyl-sn-glycerol 3-phosphate + ACP  (cytosol)
   Genes: MCI7759491.1

48. acyl-[acyl-carrier-protein] synthetase  (n-C14:1), EC 6.2.1.20
   ATP + ACP + tetradecenoate -> PPi + AMP + 2 H+ + Tetradecenoyl-ACP  (cytosol)
   Genes: MCI7759835.1

49. 1-tetradec-7-enoyl-sn-glycerol 3-phosphate O-acyltransferase (n-C14:1), EC 2.3.1.51
   Tetradecenoyl-ACP + H+ + 1-tetradec-7-enoyl-sn-glycerol 3-phosphate -> ACP + 1,2-ditetradec-7-enoyl-sn-glycerol 3-phosphate  (cytosol)
   Genes: MCI7759491.1

50. CDP-diacylglycerol synthetase (n-C14:1), EC 2.7.7.41
   CTP + 1,2-ditetradec-7-enoyl-sn-glycerol 3-phosphate -> CDP-1,2-ditetradec-7-enoylglycerol + PPi + H+  (cytosol)
   Genes: MCI7758509.1

51. Phosphatidylglycerol synthase (n-C14:1), EC 2.7.8.5
   Glycerol-3-phosphate + CDP-1,2-ditetradec-7-enoylglycerol <-> Phosphatidylglycerophosphate ditetradec-7-enoyl + CMP  (cytosol)
   Genes: MCI7759339.1

52. glycerol-3-phosphate acyltransferase (C14:1), EC 2.3.1.15
   2 H+ + Glycerol-3-phosphate + Tetradecenoyl-ACP -> ACP + 1-tetradec-7-enoyl-sn-glycerol 3-phosphate  (cytosol)
   Genes: MCI7759835.1

53. Lysophospholipase L1 (2-acylglycerophosphotidate, n-C14:1) (periplasm), EC 3.1.1.5
   1-tetradec-7-enoyl-sn-glycerol 3-phosphate + H2O -> tetradecenoate + 2 H+ + Glycerol-3-phosphate  (cytosol)
   Genes: MCI7758674.1

54. Phosphatidylglycerol synthase (n-C18:0), EC 2.7.8.5
   Glycerol-3-phosphate + CDP-1,2-dioctadecanoylglycerol <-> Phosphatidylglycerophosphate dioctadecanoyl + CMP  (cytosol)
   Genes: MCI7759339.1

55. phosphatidylglycerol phosphate phosphatase (n-C18:0), EC 3.1.3.27
   H2O + Phosphatidylglycerophosphate dioctadecanoyl -> Phosphate + H+ + Phosphatidylglycerol dioctadecanoyl  (cytosol)

56. stearoyl-cardiolipin synthase
   2 Phosphatidylglycerol dioctadecanoyl -> Glycerol + Stearoylcardiolipin (B. subtilis)  (cytosol)

57. Lysophospholipase L2 (2-acylglycerophosphotidate, n-C16:0), EC 3.1.1.5
   2-hexadecanoyl-sn-glycerol 3-phosphate + H2O <-> 2 H+ + Glycerol-3-phosphate + Palmitate  (cytosol)
   Genes: MCI7758674.1

58. Lysophospholipase L2 (2-acylglycerophosphotidate, n-C14:0), EC 3.1.1.5
   2-tetradecanoyl-sn-glycerol 3-phosphate + H2O <-> 2 H+ + Glycerol-3-phosphate + Myristic acid  (cytosol)
   Genes: MCI7758674.1

59. anteisoheptadecanoyl-CDPdiacylglycerol:sn-glycerol-3-phosphate 3-phosphatidyltransferase, EC 2.7.8.5
   Glycerol-3-phosphate + CDP-1,2-dianteisoheptadecanoylglycerol <-> Dianteisoheptadecanoylphosphatidylglycerophosphate + CMP  (cytosol)
   Genes: MCI7759339.1

60. Phosphatidylglycerol synthase (n-C14:0), EC 2.7.8.5
   CDP-1,2-ditetradecanoylglycerol + Glycerol-3-phosphate <-> Phosphatidylglycerophosphate ditetradecanoyl + CMP  (cytosol)
   Genes: MCI7759339.1

61. isoheptadecanoyl-CDPdiacylglycerol:sn-glycerol-3-phosphate 3-phosphatidyltransferase, EC 2.7.8.5
   CDP-1,2-diisoheptadecanoylglycerol + Glycerol-3-phosphate <-> Diisoheptadecanoylphosphatidylglycerophosphate + CMP  (cytosol)
   Genes: MCI7759339.1

62. glycerol-3-phosphate acyltransferase (C16:0), EC 2.3.1.15
   2 H+ + Glycerol-3-phosphate + Palmitoyl-ACP -> ACP + 1-hexadecanoyl-sn-glycerol 3-phosphate  (cytosol)
   Genes: MCI7759835.1

63. 1-hexadecanoyl-sn-glycerol 3-phosphate O-acyltransferase (n-C16:0), EC 2.3.1.51
   Palmitoyl-ACP + H+ + 1-hexadecanoyl-sn-glycerol 3-phosphate -> ACP + 1,2-dihexadecanoyl-sn-glycerol 3-phosphate  (cytosol)
   Genes: MCI7759491.1

64. CDP-diacylglycerol synthetase (n-C16:0), EC 2.7.7.41
   CTP + 1,2-dihexadecanoyl-sn-glycerol 3-phosphate -> PPi + H+ + CDP-1,2-dihexadecanoylglycerol  (cytosol)
   Genes: MCI7758509.1

65. palmitoyl-1-acylglycerol-3-phosphate O-acyltransferase, EC 2.3.1.51
   Palmitoyl-CoA + 1-hexadecanoyl-sn-glycerol 3-phosphate -> CoA + 1,2-dihexadecanoyl-sn-glycerol 3-phosphate  (cytosol)
   Genes: MCI7759491.1

66. Lysophospholipase L1 (2-acylglycerophosphotidate, n-C16:1) (periplasm), EC 3.1.1.5
   H2O + 1-hexadec-9-enoyl-sn-glycerol 3-phosphate <-> 2 H+ + Glycerol-3-phosphate + hexadecenoate  (cytosol)
   Genes: MCI7758674.1

67. isotetradecanoyl-CDPdiacylglycerol:sn-glycerol-3-phosphate 3-phosphatidyltransferase, EC 2.7.8.5
   Glycerol-3-phosphate + CDP-1,2-diisotetradecanoylglycerol <-> Diisotetradecanoylphosphatidylglycerophosphate + CMP  (cytosol)
   Genes: MCI7759339.1

68. Lysophospholipase L1 (2-acylglycerophosphotidate, n-C14:0) (periplasm), EC 3.1.1.5
   H2O + 1-tetradecanoyl-sn-glycerol 3-phosphate <-> H+ + Glycerol-3-phosphate + Myristic acid  (cytosol)
   Genes: MCI7758674.1

69. Phosphatidylglycerol synthase (n-C12:0), EC 2.7.8.5
   Glycerol-3-phosphate + CDP-1,2-didodecanoylglycerol <-> Phosphatidylglycerophosphate didodecanoyl + CMP  (cytosol)
   Genes: MCI7759339.1

70. Phosphatidylglycerol synthase (n-C16:1), EC 2.7.8.5
   Glycerol-3-phosphate + CDP-1,2-dihexadec-9-enoylglycerol <-> Phosphatidylglycerophosphate dihexadec-9-enoyl + CMP  (cytosol)
   Genes: MCI7759339.1

71. Lysophospholipase L2 (2-acylglycerophosphoethanolamine, n-C14:0), EC 3.1.1.5
   2-Acyl-sn-glycero-3-phosphoethanolamine tetradecanoyl + H2O <-> Myristic acid + H+ + Glycerophosphoethanolamine  (cytosol)
   Genes: MCI7758674.1

72. Lysophospholipase L2 (2-acylglycerophosphoethanolamine, n-C18:1), EC 3.1.1.5
   2-Acyl-sn-glycero-3-phosphoethanolamine octadec-11-enoyl + H2O <-> H+ + Glycerophosphoethanolamine + octadecenoate  (cytosol)
   Genes: MCI7758674.1

73. Lysophospholipase L2 (2-acylglycerophosphoethanolamine, n-C18:0), EC 3.1.1.5
   2-Acyl-sn-glycero-3-phosphoethanolamine (n-C18:0) + H2O <-> H+ + Glycerophosphoethanolamine + ocdca  (cytosol)
   Genes: MCI7758674.1

74. Lysophospholipase L1 (2-acylglycerophosphoethanolamine, n-C14:0) (periplasm), EC 3.1.1.5
   1-Acyl-sn-glycero-3-phosphoethanolamine tetradecanoyl + H2O <-> H+ + Glycerophosphoethanolamine + Myristic acid  (cytosol)
   Genes: MCI7758674.1

75. Lysophospholipase L1 (2-acylglycerophosphoethanolamine, n-C12:0) (periplasm), EC 3.1.1.5
   1-Acyl-sn-glycero-3-phosphoethanolamine dodecanoyl + H2O <-> H+ + Glycerophosphoethanolamine + ddca  (cytosol)
   Genes: MCI7758674.1

76. Lysophospholipase L1 (2-acylglycerophosphoethanolamine, n-C16:0) (periplasm), EC 3.1.1.5
   1-Acyl-sn-glycero-3-phosphoethanolamine hexadecanoyl + H2O <-> H+ + Palmitate + Glycerophosphoethanolamine  (cytosol)
   Genes: MCI7758674.1

77. Lysophospholipase L1 (2-acylglycerophosphoglycerol, n-C16:0) (periplasm), EC 3.1.1.5
   1-Acyl-sn-glycero-3-phosphoglycerol hexadecanoyl + H2O <-> H+ + Palmitate + Glycerophosphoglycerol  (cytosol)
   Genes: MCI7758674.1

78. Lysophospholipase L2 (2-acylglycerophosphoglycerol, n-C16:0), EC 3.1.1.5
   2-Acyl-sn-glycero-3-phosphoglycerol hexadecanoyl + H2O <-> H+ + Palmitate + Glycerophosphoglycerol  (cytosol)
   Genes: MCI7758674.1

79. Lysophospholipase L1 (2-acylglycerophosphoglycerol, n-C16:1) (periplasm), EC 3.1.1.5
   1-Acyl-sn-glycero-3-phosphoglycerol hexadec-9-enoyl + H2O <-> Glycerophosphoglycerol + H+ + hexadecenoate  (cytosol)
   Genes: MCI7758674.1

80. Lysophospholipase L2 (2-acylglycerophosphoglycerol, n-C12:0), EC 3.1.1.5
   2-Acyl-sn-glycero-3-phosphoglycerol dodecanoyl + H2O <-> H+ + ddca + Glycerophosphoglycerol  (cytosol)
   Genes: MCI7758674.1

81. Lysophospholipase L1 (2-acylglycerophosphoglycerol, n-C12:0) (periplasm), EC 3.1.1.5
   1-Acyl-sn-glycero-3-phosphoglycerol dodecanoyl + H2O <-> H+ + ddca + Glycerophosphoglycerol  (cytosol)
   Genes: MCI7758674.1

82. Lysophospholipase L1 (2-acylglycerophosphoglycerol, n-C18:0) (periplasm), EC 3.1.1.5
   1-Acyl-sn-glycero-3-phosphoglycerol octadecanoyl + H2O <-> H+ + ocdca + Glycerophosphoglycerol  (cytosol)
   Genes: MCI7758674.1

83. Lysophospholipase L2 (2-acylglycerophosphoglycerol, n-C18:0), EC 3.1.1.5
   2-Acyl-sn-glycero-3-phosphoglycerol octadecanoyl + H2O <-> H+ + ocdca + Glycerophosphoglycerol  (cytosol)
   Genes: MCI7758674.1

84. Lysophospholipase L1 (2-acylglycerophosphoglycerol, n-C14:1) (periplasm), EC 3.1.1.5
   1-Acyl-sn-glycero-3-phosphoglycerol tetradec-7-enoyl + H2O <-> H+ + Glycerophosphoglycerol + tetradecenoate  (cytosol)
   Genes: MCI7758674.1

85. Lysophospholipase L2 (2-acylglycerophosphoglycerol, n-C14:0), EC 3.1.1.5
   2-Acyl-sn-glycero-3-phosphoglycerol tetradecanoyl + H2O <-> H+ + Glycerophosphoglycerol + Myristic acid  (cytosol)
   Genes: MCI7758674.1

86. Lysophospholipase L2 (2-acylglycerophosphoglycerol, n-C18:1), EC 3.1.1.5
   2-Acyl-sn-glycero-3-phosphoglycerol octadec-11-enoyl + H2O <-> H+ + Glycerophosphoglycerol + octadecenoate  (cytosol)
   Genes: MCI7758674.1

87. Lysophospholipase L1 (2-acylglycerophosphoglycerol, n-C14:0) (periplasm), EC 3.1.1.5
   1-Acyl-sn-glycero-3-phosphoglycerol tetradecanoyl + H2O <-> H+ + Glycerophosphoglycerol + Myristic acid  (cytosol)
   Genes: MCI7758674.1

88. Lysophospholipase L1 (2-acylglycerophosphoglycerol, n-C18:1) (periplasm), EC 3.1.1.5
   1-Acyl-sn-glycero-3-phosphoglycerol octadec-11-enoyl + H2O <-> H+ + Glycerophosphoglycerol + octadecenoate  (cytosol)
   Genes: MCI7758674.1

89. Lysophospholipase L2 (2-acylglycerophosphoglycerol, n-C16:1), EC 3.1.1.5
   2-Acyl-sn-glycero-3-phosphoglycerol hexadec-9-enoyl + H2O <-> H+ + Glycerophosphoglycerol + hexadecenoate  (cytosol)
   Genes: MCI7758674.1

90. fatty-acid--CoA ligase (hexadecenoate), peroxisomal
   ATP + CoA + hexadecenoate -> Hexadecenoyl-CoA + PPi + AMP  (cytosol)
   Genes: MCI7759556.1 or MCI7758836.1

91. Lysophospholipase L2 (2-acylglycerophosphoethanolamine, n-C16:1), EC 3.1.1.5
   2-Acyl-sn-glycero-3-phosphoethanolamine hexadec-9-enoyl + H2O <-> H+ + Glycerophosphoethanolamine + hexadecenoate  (cytosol)
   Genes: MCI7758674.1

92. Lysophospholipase L1 (2-acylglycerophosphoethanolamine, n-C14:1) (periplasm), EC 3.1.1.5
   1-Acyl-sn-glycero-3-phosphoethanolamine tetradec-7-enoyl + H2O <-> H+ + Glycerophosphoethanolamine + tetradecenoate  (cytosol)
   Genes: MCI7758674.1

93. fatty-acid--CoA ligase (octadecenoate)
   ATP + CoA + octadecenoate -> Octadecenoyl-CoA + PPi + AMP  (cytosol)
   Genes: MCI7759556.1 or MCI7758836.1

94. CDP-diacylglycerol synthetase (n-C12:0), EC 2.7.7.41
   CTP + 1,2-didodecanoyl-sn-glycerol 3-phosphate -> CDP-1,2-didodecanoylglycerol + PPi + H+  (cytosol)
   Genes: MCI7758509.1

95. CDP-diacylglycerol synthetase (n-C16:1), EC 2.7.7.41
   1,2-dihexadec-9-enoyl-sn-glycerol 3-phosphate + CTP -> CDP-1,2-dihexadec-9-enoylglycerol + PPi + H+  (cytosol)
   Genes: MCI7758509.1

96. 1-tetradecanoyl-sn-glycerol 3-phosphate O-acyltransferase (n-C14:0), EC 2.3.1.51
   Myristoyl-ACP + 1-tetradecanoyl-sn-glycerol 3-phosphate + H+ -> ACP + 1,2-ditetradecanoyl-sn-glycerol 3-phosphate  (cytosol)
   Genes: MCI7759491.1 or MCI7758644.1

97. CDP-diacylglycerol synthetase (n-C14:0), EC 2.7.7.41
   CTP + 1,2-ditetradecanoyl-sn-glycerol 3-phosphate -> PPi + H+ + CDP-1,2-ditetradecanoylglycerol  (cytosol)
   Genes: MCI7758509.1

98. 12-methyl-3-hydroxy-tetra-decanoyl-ACP hydro-lyase, EC 4.2.1.0
   12-methyl-3-hydroxy-tetra-decanoyl-ACP <-> 12-methyl-trans-tetra-dec-2-enoyl-ACP + H2O  (cytosol)
   Genes: MCI7759643.1 or MCI7760195.1

99. Lactose galactohydrolase, EC 3.2.1.108, 3.2.1.23
   LACT + H2O <-> D-Glucose + Galactose  (cytosol)
   Genes: MCI7760048.1

100. Amylomaltase (maltohexaose), EC 2.4.1.25
   Maltose + Maltohexaose <-> Maltoheptaose + D-Glucose  (cytosol)
   Genes: MCI7759179.1

101. Methyltransferase, EC 2.1.1.-
   S-Adenosyl-L-methionine + Tetrahydropteroyltri-L-glutamate -> S-Adenosyl-homocysteine + 5-Methyltetrahydropteroyltri-L-glutamate + H+  (cytosol)
   Genes: MCI7759525.1

102. S-adenosyl-L-methionine:(E)-prop-1-ene-1,2,3-tricarboxylate 2'-O-methyltransferase, EC 2.1.1.144
   trans-Aconitate + S-Adenosyl-L-methionine <-> (E)-3-(Methoxycarbonyl)pent-2-enedioate + S-Adenosyl-homocysteine  (cytosol)
   Genes: MCI7759348.1